Organism: Bos taurus
Category: Metabolite Pathway / Metabolic
Propagated by homology from SMP0022593

## Description
A triglyceride (TG, triacylglycerol, TAG, or triacylglyceride) is an ester derived from glycerol and three fatty acids. Triglycerides are the main constituents of body fat in humans and other animals, as well as vegetable fat. They are also present in the blood to enable the bidirectional transference of adipose fat and blood glucose from the liver, and are a major component of human skin oils. (Wikipedia) De novo biosynthesis of triglycerides is also known as the phosphatidic acid pathway, and it is mainly associated with the liver and adipose tissue. All membrane-localized enzymes are coloured dark green in the image. First, dihydroxyacetone phosphate (or glycerone phosphate) from glycolysis is used by the cytosolic enzyme glycerol-3-phosphate dehydrogenase [NAD(+)] to synthesize sn-glycerol 3-phosphate. Second, the mitochondrial outer membrane enzyme glycerol-3-phosphate acyltransferase esterifies an acyl-group to the sn-1 position of sn-glycerol 3-phosphate to form 1-acyl-sn-glycerol 3-phosphate (lysophosphatidic acid or LPA). The next three steps are localized to the endoplasmic reticulum membrane. The enzyme 1-acyl-sn-glycerol-3-phosphate acyltransferase converts LPA into phosphatidic acid (1,2-diacyl-sn-glycerol 3-phosphate) by esterifying an acyl-group to the sn-2 position of the glycerol backbone. Next, magnesium-dependent phosphatidate phosphatase catalyzes the conversion of phosphatidic acid into diacylglycerol. Last, the enzyme diacylglycerol O-acyltransferase synthesizes triacylglycerol from diacylglycerol and a fatty acyl-CoA.

## Reactions among these elements
1. Dihydroxyacetone phosphate + NADH => Glycerol 3-phosphate + NAD; catalysed by Glycerol-3-phosphate dehydrogenase [NAD(+)], cytoplasmic (GPD1)
2. Gondoyl-CoA + Glycerol 3-phosphate => Coenzyme A + LysoPA(20:1(11Z)/0:0); catalysed by Glycerol-3-phosphate acyltransferase (GNPAT)
3. LysoPA(20:1(11Z)/0:0) + Pentadecanoyl-CoA => Coenzyme A + PA(20:1(11Z)/15:0); catalysed by 1-Acyl-sn-glycerol-3-phosphate acyltransferase
4. PA(20:1(11Z)/15:0) + Water => DG(20:1(11Z)/15:0/0:0) + Phosphate; catalysed by Phosphatidate phosphatase
5. DG(20:1(11Z)/15:0/0:0) + Stearidonoyl-CoA => TG(20:1(11Z)/15:0/18:4(6Z,9Z,12Z,15Z)) + Coenzyme A; catalysed by Diacylglycerol O-acyltransferase

## Proteins
Glycerol-3-phosphate dehydrogenase [NAD(+)], cytoplasmic (GPD1, Q5EA88)

## Metabolites
Coenzyme A; DG(20:1(11Z)/15:0/0:0); Dihydroxyacetone phosphate; Glycerol 3-phosphate; Gondoyl-CoA; Hydrogen Ion; LysoPA(20:1(11Z)/0:0); NAD; NADH; PA(20:1(11Z)/15:0); Pentadecanoyl-CoA; Phosphate; Stearidonoyl-CoA; TG(20:1(11Z)/15:0/18:4(6Z,9Z,12Z,15Z)); Water

## References
PMID 16305752, PMID 16276094, PMID 11860120, PMID 19393038, PMID 11827942, PMID 12077321

Pathway: De Novo Triacylglycerol Biosynthesis TG(20:1(11Z)/15:0/18:4(6Z,9Z,12Z,15Z)) (SMP0155281, PW156950)